Threonine and Lysine Metabolism in an organism or community that the file does not name
Subsystem of 133 (SBRG/bigg_models), a genome-scale metabolic model of an organism or community that the file does not name. It holds 19 reactions and 19 genes.

1. Aspartate kinase, EC 2.7.2.4
   L-Aspartate + ATP <=> ADP + 4-Phospho-L-aspartate  (cytosol)
   Genes: ECH74115_0003 or ECH74115_5400 or ECH74115_5502

2. Aspartate-semialdehyde dehydrogenase, EC 1.2.1.11
   L-Aspartate 4-semialdehyde + NADP+ + Phosphate <=> 4-Phospho-L-aspartate + H+ + NADPH  (cytosol)
   Genes: ECH74115_4745

3. L-allo-threonine dehydrogenase, EC 1.1.1.381
   L-Allo-threonine + NADP+ <=> NADPH + H+ + L-2-Amino-3-oxobutanoate  (cytosol)
   Genes: ECH74115_2155

4. L-2-amino-3-oxobutanoate decarboxylation (spontaneous), EC 1.1.1.381
   H+ + L-2-Amino-3-oxobutanoate => CO2 + Aminoacetone  (cytosol)
   Genes: none (spontaneous)

5. Aminopropanol dehydrogenase reversible, EC 1.1.1.75, 2.3.1.37
   NADH + H+ + Aminoacetone <=> NAD+ + 1-Aminopropan-2-ol  (cytosol)
   Genes: ECH74115_5406

6. Homoserine dehydrogenase (NADPH), EC 1.1.1.3
   L-Homoserine + NADP+ <=> H+ + NADPH + L-Aspartate 4-semialdehyde  (cytosol)
   Genes: ECH74115_5400 or ECH74115_0003

7. Dihydrodipicolinate synthase
   L-Aspartate 4-semialdehyde + Pyruvate => H+ + 2,3-Dihydrodipicolinate + 2 H2O  (cytosol)
   Genes: ECH74115_3700

8. Dihydrodipicolinate reductase (NADPH), EC 1.3.1.26
   NADPH + 2,3-Dihydrodipicolinate + H+ => 2,3,4,5-Tetrahydrodipicolinate + NADP+  (cytosol)
   Genes: ECH74115_0033

9. Tetrahydrodipicolinate succinylase, EC 2.3.1.117
   2,3,4,5-Tetrahydrodipicolinate + Succinyl-CoA + H2O => N-Succinyl-2-L-amino-6-oxoheptanedioate + CoA  (cytosol)
   Genes: ECH74115_0174

10. Succinyldiaminopimelate transaminase, EC 2.6.1.17
   N-Succinyl-LL-2,6-diaminoheptanedioate + 2-Oxoglutarate <=> L-Glutamate + N-Succinyl-2-L-amino-6-oxoheptanedioate  (cytosol)
   Genes: ECH74115_4669

11. Homoserine kinase, EC 2.7.1.39
   ATP + L-Homoserine => ADP + H+ + O-Phospho-L-homoserine  (cytosol)
   Genes: ECH74115_0004

12. Threonine synthase, EC 4.2.3.1
   H2O + O-Phospho-L-homoserine => Phosphate + L-Threonine  (cytosol)
   Genes: ECH74115_0005

13. THRAi
   L-Threonine => Acetaldehyde + Glycine  (cytosol)
   Genes: ECH74115_3784 or ECH74115_1031

14. Phospho-L-threonine phosphatase (periplasmic), EC 3.1.3
   L-Threonine O-3-phosphate + H2O => Phosphate + L-Threonine  (periplasm)
   Genes: ECH74115_5558

15. Succinyl-diaminopimelate desuccinylase, EC 3.5.1.18
   H2O + N-Succinyl-LL-2,6-diaminoheptanedioate => Succinate + LL-2,6-Diaminoheptanedioate  (cytosol)
   Genes: ECH74115_3693

16. Diaminopimelate epimerase, EC 5.1.1.7
   LL-2,6-Diaminoheptanedioate <=> meso-2,6-Diaminoheptanedioate  (cytosol)
   Genes: ECH74115_5248

17. Diaminopimelate decarboxylase, EC 4.1.1.20
   H+ + meso-2,6-Diaminoheptanedioate => CO2 + L-Lysine  (cytosol)
   Genes: ECH74115_4107

18. Lysine decarboxylase, EC 4.1.1.18
   L-Lysine + H+ => 1,5-Diaminopentane + CO2  (cytosol)
   Genes: ECH74115_0196

19. THRA2i
   L-Allo-threonine => Glycine + Acetaldehyde  (cytosol)
   Genes: ECH74115_3784 or ECH74115_1031